One subsystem of AGORA2 Campylobacter jejuni subsp jejuni 2008 988, a genome-scale metabolic model of Campylobacter jejuni subsp jejuni 2008 988, version 2.01: 3 reactions and 4 genes.

1. NADPH protein-disulfide oxidoreductase
   NADP+ + Protein dithiol <-> H+ + NADPH + Protein disulfide  (cytosol)
   Genes: CJE154_RS02165

2. triphosphoribosyl-dephospho-CoA synthase
   ATP + Dephospho-CoA + H+ <-> Adenine + 2-(5-triphosphoribosyl)-3-dephospho-CoA  (cytosol)
   Genes: CJE154_RS05830 or WP_002871653.1

3. Peptide-methionine thioredoxin-disulfide S-oxidoreductase
   H2O + Peptide-L-methionine + Oxidized thioredoxin <-> Peptide-L-methionine (R)-S-oxide + Reduced thioredoxin  (cytosol)
   Genes: CJE154_RS06360

Subsystem: Others